One subsystem of EMBL GEMs Treponema vincentii F0403, a genome-scale metabolic model of Treponema vincentii F0403: 26 reactions and 9 genes.
The model file names no subsystems; reactions are grouped by the subsystem or pathway that their identifiers have in BiGG, VMH, KEGG or MetaCyc, so a group may be only a fragment of its pathway.

reaction | equation | compartment | EC | gene rule | PMID
Acetoacetate transport via proton symport | Acetoacetate [extracellular space] + H+ [extracellular space] ⇌ Acetoacetate [cytosol] + H+ [cytosol] | several | - | - | -
Acetaldehyde reversible transport | Acetaldehyde [extracellular space] ⇌ Acetaldehyde [cytosol] | several | - | none (spontaneous) | -
L alanine reversible transport via proton symport | L-Alanine [extracellular space] + H+ [extracellular space] ⇌ L-Alanine [cytosol] + H+ [cytosol] | several | - | HMPREF1222_RS08445 [WP_016519041_1] | -
Alanine-Sodium symporter | L-Alanine [extracellular space] + Sodium [extracellular space] → L-Alanine [cytosol] + Sodium [cytosol] | several | - | HMPREF1222_RS08445 [WP_016519041_1] | -
Benzoate transport (diffusion) | Benzoate [extracellular space] ⇌ Benzoate [cytosol] | several | - | none (spontaneous) | -
Choline transport via proton symport | Choline [extracellular space] + H+ [extracellular space] ⇌ Choline [cytosol] + H+ [cytosol] | several | - | HMPREF1222_RS06985 [WP_038076581_1] | -
CO2 transporter via diffusion | CO2 [extracellular space] ⇌ CO2 [cytosol] | several | - | none (spontaneous) | -
M-diaminopimelic acid ABC transport | ATP [cytosol] + H2O [cytosol] + Meso-2,6-Diaminoheptanedioate [extracellular space] → Meso-2,6-Diaminoheptanedioate [cytosol] + ADP [cytosol] + H+ [cytosol] + Phosphate [cytosol] | several | - | - | -
D lactate transport via proton symport | H+ [extracellular space] + D-Lactate [extracellular space] ⇌ H+ [cytosol] + D-Lactate [cytosol] | several | - | HMPREF1222_RS00840 [WP_016517808_1] | -
Ethanolamine transport via diffusion  extracellular | Ethanolamine [extracellular space] ⇌ Ethanolamine [cytosol] | several | - | - | -
Glycolate transport via proton symport, reversible | Glycolate [extracellular space] + H+ [extracellular space] ⇌ Glycolate [cytosol] + H+ [cytosol] | several | - | - | -
Guanine reversible transport via proton symport | Guanine [extracellular space] + H+ [extracellular space] → Guanine [cytosol] + H+ [cytosol] | several | - | HMPREF1222_RS08380 [WP_006188402_1] | -
H2O transport via diffusion | H2O [extracellular space] ⇌ H2O [cytosol] | several | - | none (spontaneous) | -
H2St | Hydrogen sulfide [extracellular space] ⇌ Hydrogen sulfide [cytosol] | several | - | none (spontaneous) | -
Hypoxanthine reversible transport via proton symport | H+ [extracellular space] + Hypoxanthine [extracellular space] → H+ [cytosol] + Hypoxanthine [cytosol] | several | - | HMPREF1222_RS08380 [WP_006188402_1] | -
Potassium reversible transport  via proton symport | H+ [extracellular space] + Potassium [extracellular space] → H+ [cytosol] + Potassium [cytosol] | several | - | HMPREF1222_RS01055 [WP_006189362_1] or HMPREF1222_RS09360 [WP_016519190_1] | -
Sodium proton antiporter  HNA is 11 | Sodium [cytosol] + H+ [extracellular space] → H+ [cytosol] + Sodium [extracellular space] | several | - | HMPREF1222_RS04775 [WP_016518438_1] or HMPREF1222_RS08725 [WP_016519086_1] | -
Ammonia reversible transport | Ammonium [extracellular space] ⇌ Ammonium [cytosol] | several | - | none (spontaneous) | -
Nmntp | H+ [extracellular space] + NMN [extracellular space] → H+ [cytosol] + NMN [cytosol] | several | - | - | -
NO transport (diffusion) | Nitric oxide [extracellular space] ⇌ Nitric oxide [cytosol] | several | - | - | -
O2 transport  diffusion | O2 [extracellular space] ⇌ O2 [cytosol] | several | - | none (spontaneous) | -
L proline reversible transport via proton symport | H+ [extracellular space] + L-Proline [extracellular space] ⇌ H+ [cytosol] + L-Proline [cytosol] | several | - | WP_038076547.1 | -
Putrescine/ornithine antiporter | Ornithine [cytosol] + Putrescine [extracellular space] ⇌ Putrescine [cytosol] + Ornithine [extracellular space] | several | - | - | -
Spermidine transport out via proton antiport | Spermidine [cytosol] + H+ [extracellular space] → H+ [cytosol] + Spermidine [extracellular space] | several | - | - | -
Succinate transport via proton symport | H+ [extracellular space] + Succinate [extracellular space] ⇌ H+ [cytosol] + Succinate [cytosol] | several | - | - | -
Thiamine transport in via proton symport | H+ [extracellular space] + Thiamin [extracellular space] → H+ [cytosol] + Thiamin [cytosol] | several | - | - | -

Subsystem: Transport, extracellular